Lactobacillus rhamnosus strain L156.4 (Tjmoutinho/Lactobacillus): Thiamine metabolism
Organism: Lacticaseibacillus rhamnosus
7 reactions and 8 genes.
The model file names no subsystems; reactions are grouped by the subsystem or pathway that their identifiers have in BiGG, VMH, KEGG or MetaCyc, so a group may be only a fragment of its pathway.

- ATP + Thiamin <=> AMP + TPP + H+ in the cytosol. ATP:thiamine diphosphotransferase (EC 2.7.6.2), encoded by 47715_._248_._peg_._1367.
- ATP + H+ + Thiamine phosphate <=> ADP + TPP in the cytosol. ATP:thiamin-phosphate phosphotransferase (EC 2.7.4.16), encoded by 47715_._248_._peg_._783.
- H2O + Thiamin => H+ + Toxopyrimidine + 4-Methyl-5--2-hydroxyethyl-thiazole in the cytosol. Thiamin hydrolase (EC 3.5.99.2), encoded by 47715_._248_._peg_._82 or 47715_._248_._peg_._2939.
- ATP + Toxopyrimidine <=> ADP + H+ + 4-Amino-5-phosphomethyl-2-methylpyrimidine in the cytosol. ATP:4-amino-5-hydroxymethyl-2-methylpyrimidine 5-phosphotransferase (EC 2.7.1.49), encoded by 47715_._248_._peg_._363 or 47715_._248_._peg_._86.
- ATP + H+ + 4-Amino-5-phosphomethyl-2-methylpyrimidine <=> ADP + 4-Amino-2-methyl-5-diphosphomethylpyrimidine in the cytosol. ATP:4-amino-2-methyl-5-phosphomethylpyrimidine phosphotransferase (EC 2.7.4.7), encoded by 47715_._248_._peg_._363 or 47715_._248_._peg_._86.
- 4-Methyl-5--2-phosphoethyl-thiazole + 4-Amino-2-methyl-5-diphosphomethylpyrimidine <=> PPi + Thiamine phosphate in the cytosol. 2-methyl-4-amino-5-hydroxymethylpyrimidine-diphosphate:4-methyl-5-(2-phosphoethyl)-thiazole 2-methyl-4-aminopyridine-5-methenyltransferase (EC 2.5.1.3), encoded by 47715_._248_._peg_._85.
- ATP + 4-Methyl-5--2-hydroxyethyl-thiazole <=> ADP + H+ + 4-Methyl-5--2-phosphoethyl-thiazole in the cytosol. ATP:4-methyl-5-(2-hydroxyethyl)-thiazole 2-phosphotransferase (EC 2.7.1.50), encoded by 47715_._248_._peg_._84.